KBase model GCF_000309885.1: Exchange and demand reactions
Organism: Thermus oshimai JL-2
70 reactions.

Boundary reactions, extracellular space, leaves the system: Arsenate; Gly-Gln; CO2; Succinate; Vitamin B12r; Fumarate; L-Arginine; Gly-Tyr; Gly-Phe; Glycine; Ornithine; Amylotriose; Glycerol-3-phosphate; ala-L-asp-L; Gly-Cys; ala-L-glu-L; Gly-Leu; Thiamin; L-Isoleucine; Hg2+; gly-glu-L; met-L-ala-L; L-Valine; Maltose; Ala-His; Uracil; Gly-Met; L-Leucine; Cys-Gly; Spermidine; Maltohexaose; ala-L-Thr-L; 4-Hydroxy-benzylalcohol; Fe(III)dicitrate; Ala-Gln; Cd2+; Arsenite; Cbl; L-alanylglycine; Ala-Leu; Glycerol; gly-pro-L; BIOT; gly-asp-L; gly-asn-L; Putrescine; Pb; L-Arabinose; Citrate; Vitamin B12.
Boundary reactions, extracellular space, both ways: Fe2+; Co2+; Zn2+; Mg; Cl-; Mn2+; fe3; D-Glucose; NH3; Na+; Phosphate; Ca2+; K+; O2; H+; H2O; Cu2+; Sulfate.
Boundary reactions, cytosol, leaves the system: glycogen(n-1); Biomass.